Pentose phosphate pathway in Cronobacter sakazakii E764
Subsystem of AGORA2 Cronobacter sakazakii E764, a genome-scale metabolic model of Cronobacter sakazakii E764, version 2.01. It holds 27 reactions and 41 genes.

1. Deoxyribokinase (DRBK), EC 2.7.1.15
   ATP + 2-deoxy-D-ribose -> 2-deoxy-D-ribose 5-phosphate(2-) + ADP + H+  (cytosol)
   Genes: WP_038879064.1

2. 2-Deoxy-D-ribose-5-phosphate acetaldehyde-lyase (DRPAr), EC 4.1.2.4
   2-deoxy-D-ribose 5-phosphate(2-) <-> Acetaldehyde + Glyceraldehyde 3-phosphate  (cytosol)
   Genes: UOK_RS0108580

3. Transaldolase (TALA), EC 2.2.1.2
   Glyceraldehyde 3-phosphate + Sedoheptulose 7-phosphate <-> D-Erythrose 4-phosphate + D-Fructose 6-phosphate  (cytosol)
   Genes: UOK_RS0108765 or tal [WP_004386273.1] or UOK_RS0113745 or WP_038879868.1 or UOK_RS0110290

4. Sedoheptulose 1,7-bisphosphate D-glyceraldehyde-3-phosphate-lyase (FBA3), EC 4.1.2.13
   Sedoheptulose 1,7-bisphosphate <-> Dihydroxyacetone phosphate + D-Erythrose 4-phosphate  (cytosol)
   Genes: UOK_RS0101900 or UOK_RS0111695

5. Transketolase (TKT2), EC 2.2.1.1
   D-Erythrose 4-phosphate + D-xylulose 5-phosphate(2-) <-> D-Fructose 6-phosphate + Glyceraldehyde 3-phosphate  (cytosol)
   Genes: tkt [WP_014728327.1] or UOK_RS0101920 or tkt [WP_004385645.1] or UOK_RS0110285

6. Transketolase (TKT1), EC 2.2.1.1
   alpha-D-Ribose 5-phosphate + D-xylulose 5-phosphate(2-) <-> Glyceraldehyde 3-phosphate + Sedoheptulose 7-phosphate  (cytosol)
   Genes: UOK_RS0110285 or tkt [WP_004385645.1] or UOK_RS0101920 or tkt [WP_014728327.1]

7. ATPSedoheptulose 7-phosphate 1-phosphotransferase (PFK_3), EC 2.7.1.11
   ATP + Sedoheptulose 7-phosphate -> ADP + H+ + Sedoheptulose 1,7-bisphosphate  (cytosol)
   Genes: UOK_RS0105550

8. 2-Deoxy-D-Ribose 1-Phosphate 1, 5-Phosphomutase Ec:5.4.2.7 (r0570)
   2-Deoxy-D-ribose 1-phosphate <-> 2-deoxy-D-ribose 5-phosphate(2-)  (cytosol)
   Genes: (deoB [WP_007847056.1] or UOK_RS0108590) or UOK_RS0103040

9. D-Glucono-1,5-lactone lactonohydrolase (G15LACH), EC 3.1.1.17
   Gluconolactone + H2O <-> D-gluconate + H+  (cytosol)
   Genes: WP_007870164.1

10. gluconokinase (GNK), EC 2.7.1.12
   ATP + D-gluconate -> 6-Phospho-D-gluconate + ADP + H+  (cytosol)
   Genes: (WP_004388013.1 or UOK_RS0104845) or (UOK_RS0104845 or WP_004388013.1)

11. 6-phosphogluconate dehydratase (EDD), EC 4.2.1.12
   6-Phospho-D-gluconate -> 2-Dehydro-3-deoxy-D-gluconate 6-phosphate + H2O  (cytosol)
   Genes: edd [WP_007868644.1] or UOK_RS0112840

12. 2-dehydro-3-deoxy-phosphogluconate aldolase (EDA), EC 4.1.2.14
   2-Dehydro-3-deoxy-D-gluconate 6-phosphate -> Glyceraldehyde 3-phosphate + Pyruvate  (cytosol)

13. Phosphogluconate Dehydrogenase (GND), EC 1.1.1.351, 1.1.1.44
   6-Phospho-D-gluconate + NADP+ -> CO2 + NADPH + D-ribulose 5-phosphate(2-)  (cytosol)
   Genes: UOK_RS0111950

14. Ribulose 5-Phosphate 3-Epimerase (RPE), EC 5.1.3.1
   D-ribulose 5-phosphate(2-) <-> D-xylulose 5-phosphate(2-)  (cytosol)
   Genes: UOK_RS0104610 or rpe [WP_007753071.1]

15. Ribose-5-Phosphate Isomerase (RPI), EC 5.3.1.6
   alpha-D-Ribose 5-phosphate <-> D-ribulose 5-phosphate(2-)  (cytosol)
   Genes: UOK_RS0101875 or rpiA [WP_007796106.1]

16. phosphogluconate dehydrogenase, NAD-dependent (GND2)
   6-Phospho-D-gluconate + NAD+ -> CO2 + NADH + D-ribulose 5-phosphate(2-)  (cytosol)
   Genes: UOK_RS0111950

17. beta-D-Glucose-6-phosphateNADP+ 1-oxoreductase (G6PBDH), EC 1.1.1.49
   beta-D-glucose 6-phosphate + NADP+ <-> 6-phospho-D-glucono-1,5-lactone + H+ + NADPH  (cytosol)
   Genes: UOK_RS0112835 or WP_004384833.1

18. 6-Phosphogluconolactonase (PGL), EC 3.1.1.31
   6-phospho-D-glucono-1,5-lactone + H2O -> 6-Phospho-D-gluconate + H+  (cytosol)
   Genes: WP_038881189.1 or UOK_RS0117940

19. glucose 6-phosphate dehydrogenase (G6PDH2)
   D-Glucose 6-phosphate + NADP+ -> 6-phospho-D-glucono-1,5-lactone + H+ + NADPH  (cytosol)
   Genes: UOK_RS0112835 or WP_004384833.1

20. Glucose dehydrogenase (ubiquinone-8 as acceptor), periplasmatic (GLCDepp)
   D-glucose [periplasm] + H2O [periplasm] + Ubiquinone-8 [cytosol] -> D-gluconate [periplasm] + H+ [periplasm] + Ubiquinol-8 [cytosol]

21. ATP:Sedoheptulose 1-Phosphotransferase (HMR_9800), EC 2.7.1.3
   Sedoheptulose + ATP <-> Sedoheptulose 1-phosphate + ADP + H+  (cytosol)
   Genes: UOK_RS0103990

22. Phosphopentomutase (PPM), EC 5.4.2.-, 5.4.2.2, 5.4.2.7
   alpha-D-Ribose 1-phosphate <-> alpha-D-Ribose 5-phosphate  (cytosol)
   Genes: (deoB [WP_007847056.1] or UOK_RS0108590) or (WP_015386683.1 or UOK_RS0113870) or UOK_RS0103040

23. Phosphoribosylpyrophosphate Synthetase (PRPPS), EC 2.7.6.1
   ATP + alpha-D-Ribose 5-phosphate <-> AMP + H+ + 5-Phospho-alpha-D-ribose 1-diphosphate  (cytosol)
   Genes: (WP_012124532.1 or UOK_RS0113300) or relA [WP_004386865.1]

24. Ribokinase (RBK), EC 2.7.1.15
   ATP + D-ribose -> ADP + H+ + alpha-D-Ribose 5-phosphate  (cytosol)
   Genes: WP_038879064.1

25. D-Ribulokinase (RBK_D), EC 2.7.1.47
   ATP + D-ribulose -> ADP + H+ + D-ribulose 5-phosphate(2-)  (cytosol)
   Genes: (UOK_RS0109015 or WP_038879617.1) or (UOK_RS0111685 or WP_038880067.1)

26. L-ribulokinase (L-ribulose) (RBK_L1), EC 2.7.1.16
   ATP + L-Ribulose -> ADP + H+ + L-Ribulose 5-phosphate  (cytosol)
   Genes: WP_038879617.1 or UOK_RS0109015

27. Xylulokinase (XYLK), EC 2.7.1.17
   ATP + D-xylulose -> ADP + H+ + D-xylulose 5-phosphate(2-)  (cytosol)
   Genes: UOK_RS0105350

Genes: WP_038879064.1, UOK_RS0108580, edd, UOK_RS0112840, UOK_RS0101900, UOK_RS0111695, WP_007870164.1, UOK_RS0112835, WP_004384833.1, UOK_RS0111950, WP_004388013.1, UOK_RS0104845, UOK_RS0103990, UOK_RS0105550, WP_038881189.1, UOK_RS0117940, deoB, UOK_RS0108590, WP_015386683.1, UOK_RS0113870, UOK_RS0103040, WP_012124532.1, UOK_RS0113300, relA, UOK_RS0109015, WP_038879617.1, UOK_RS0111685, WP_038880067.1, UOK_RS0104610, rpe, UOK_RS0101875, rpiA, UOK_RS0108765, tal, UOK_RS0113745, WP_038879868.1, UOK_RS0110290, UOK_RS0110285, tkt, UOK_RS0101920, UOK_RS0105350